L-asparagine biosynthesis III (tRNA-dependent) in Akkermansia muciniphila
Subsystem of YL44 (AGStecher/OMM12-Resource), a genome-scale metabolic model of Akkermansia muciniphila. It holds 5 reactions and 4 genes.

reaction | equation | compartment | EC | gene rule | PMID
rxn00189_c0: L-Glutamine amidohydrolase | H2O + L-Glutamine -> NH3 + L-Glutamate | cytosol | 3.5.1.38, 3.5.1.2 | QQR32207_1 | -
rxn01153_c0: D-Glutamine amidohydrolase | H2O + D-Glutamine -> NH3 + D-Glutamate | cytosol | 3.5.1.38, 3.5.1.2 | QQR32207_1 | -
rxn06936_c0: L-Aspartate:tRNA(Asp) ligase (AMP-forming) | ATP + L-Aspartate + tRNA(Asp) <-> PPi + H+ + AMP + L-Aspartyl-tRNA(Asp) | cytosol | 6.1.1.23 | QQR33487_1 | -
rxn06433_c0: L-Aspartate:tRNAAsn ligase (AMP-forming) | ATP + L-Aspartate + tRNA(Asn) -> PPi + H+ + AMP + Asp-tRNA(Asn) | cytosol | 6.1.1.23 | QQR33487_1 | -
rxn90115_c0: asparaginyl-tRNA synthase (glutamine-hydrolysing) | 2 H2O + ATP + L-Glutamine + Asp-tRNA(Asn) -> Phosphate + 2 H+ + ADP + L-Glutamate + L-Asparagine + tRNA(Asn) | cytosol | 6.3.5.6 | QQR32364_1 and QQR33878_1 | -

Genes: QQR32207_1, QQR33487_1, QQR32364_1, QQR33878_1